bin_15_operams (gzampieri/coco_paper): Pyruvate metabolism
Organism: an organism or community that the file does not name
9 reactions and 8 genes.
The model file names no subsystems; reactions are grouped by the subsystem or pathway that their identifiers have in BiGG, VMH, KEGG or MetaCyc, so a group may be only a fragment of its pathway.

1. Acetate kinase (ACKr), EC 2.7.2.15
   Acetate + ATP <=> Acetyl phosphate + ADP  (cytosol)
   Genes: bin_15_operams__29_19

2. Phosphotransacetylase (PTAr), EC 2.3.1.8
   Acetyl-CoA + Phosphate <=> Acetyl phosphate + CoA  (cytosol)

3. Alcohol dehydrogenase (ethanol) (ALCD2x), EC 1.1.1.71
   Ethanol + NAD+ <=> Acetaldehyde + H+ + NADH  (cytosol)
   Genes: bin_15_operams__8_84

4. Acetaldehyde dehydrogenase (acetylating) (ACALD), EC 1.2.1.10
   Acetaldehyde + CoA + NAD+ <=> Acetyl-CoA + H+ + NADH  (cytosol)
   Genes: bin_15_operams__2_145

5. Aldose reductase (acetol) (ALR3)
   Acetol + H+ + NADPH => (S)-Propane-1,2-diol + NADP+  (cytosol)

6. Lactate racemase (LacR), EC 5.1.2.1
   L-Lactate <=> D-Lactate  (cytosol)
   Genes: bin_15_operams__1_153

7. D-lactate dehydrogenase (LDH_D), EC 1.1.1.28
   D-Lactate + NAD+ <=> H+ + NADH + Pyruvate  (cytosol)
   Genes: bin_15_operams__2_182

8. Sodium transport out via ABC system (NAabcO), EC 3.6.3.15, 3.6.3.7
   ATP [cytosol] + H2O [cytosol] + Sodium [cytosol] => ADP [cytosol] + H+ [cytosol] + Phosphate [cytosol] + Sodium [extracellular space]
   Genes: bin_15_operams__5_108

9. Oxaloacetate decarboxylase (OAADC), EC 4.1.1.3
   H+ + Oxaloacetate => CO2 + Pyruvate  (cytosol)
   Genes: bin_15_operams__16_32 or bin_15_operams__2_94

Genes: bin_15_operams__2_145, bin_15_operams__29_19, bin_15_operams__8_84, bin_15_operams__1_153, bin_15_operams__2_182, bin_15_operams__5_108, bin_15_operams__16_32, bin_15_operams__2_94